Peptide metabolism in Phocaeicola vulgatus ATCC 8482
Subsystem of Bacteroides vulgatus ATCC 8482 (cgj-tang/MAMBO_MCMC_run), a genome-scale metabolic model of Phocaeicola vulgatus ATCC 8482. It holds 15 reactions and 6 genes.
The model file names no subsystems; reactions are grouped by the subsystem or pathway that their identifiers have in BiGG, VMH, KEGG or MetaCyc, so a group may be only a fragment of its pathway.

1. Hydrolysis of L-alanyl-L-aspartate, EC 3.4.11.23
   L-alanyl-L-aspartate + Water <-> L-alanine + L-aspartate(1-)  (cytosol)
   Genes: 435590.12.peg.2527 or 435590.12.peg.2059 or 435590.12.peg.198 or 435590.12.peg.1362 or 435590.12.peg.198 or 435590.12.peg.839 or 435590.12.peg.3490

2. Hydrolysis of L-alanyl-L-glutamine, EC 3.4.11.23
   L-alanyl-L-glutamine + Water <-> L-alanine + L-glutamine  (cytosol)
   Genes: 435590.12.peg.2527 or 435590.12.peg.2059 or 435590.12.peg.198 or 435590.12.peg.1362 or 435590.12.peg.198 or 435590.12.peg.839 or 435590.12.peg.3490

3. Hydrolysis of L-alanyl-L-glutamate, EC 3.4.11.23
   L-alanyl-L-glutamate + Water <-> L-alanine + L-glutamate(1-)  (cytosol)
   Genes: 435590.12.peg.2527 or 435590.12.peg.2059 or 435590.12.peg.198 or 435590.12.peg.1362 or 435590.12.peg.198 or 435590.12.peg.839 or 435590.12.peg.3490

4. Hydrolysis of L-alanylglycine, EC 3.4.11.23
   L-alanylglycine + Water <-> L-alanine + Glycine  (cytosol)
   Genes: 435590.12.peg.2527 or 435590.12.peg.2059 or 435590.12.peg.198 or 435590.12.peg.1362 or 435590.12.peg.198 or 435590.12.peg.839 or 435590.12.peg.3490

5. Hydrolysis of L-alanyl-L-histidine, EC 3.4.11.23
   L-alanyl-L-histidine + Water <-> L-alanine + L-histidine  (cytosol)
   Genes: 435590.12.peg.2527 or 435590.12.peg.2059 or 435590.12.peg.198 or 435590.12.peg.1362 or 435590.12.peg.198 or 435590.12.peg.839 or 435590.12.peg.3490

6. Hydrolysis of L-alanyl-L-leucine, EC 3.4.11.23
   L-alanyl-L-leucine + Water <-> L-alanine + L-leucine  (cytosol)
   Genes: 435590.12.peg.2527 or 435590.12.peg.2059 or 435590.12.peg.198 or 435590.12.peg.1362 or 435590.12.peg.198 or 435590.12.peg.839 or 435590.12.peg.3490

7. Hydrolysis of L-alanyl-L-threonine, EC 3.4.11.23
   L-alanyl-L-threonine + Water <-> L-alanine + L-threonine  (cytosol)
   Genes: 435590.12.peg.2527 or 435590.12.peg.2059 or 435590.12.peg.198 or 435590.12.peg.1362 or 435590.12.peg.198 or 435590.12.peg.839 or 435590.12.peg.3490

8. Hydrolysis of L-methionyl-L-alanine, EC 3.4.11.23
   Water + L-methionyl-L-alanine <-> L-alanine + L-methionine  (cytosol)
   Genes: 435590.12.peg.839 or 435590.12.peg.3490 or 435590.12.peg.2527 or 435590.12.peg.2059 or 435590.12.peg.1362 or 435590.12.peg.198 or 435590.12.peg.198

9. Hydrolysis of Glycyl-L-methionine, EC 3.4.11.23
   Glycyl-L-methionine + Water <-> Glycine + L-methionine  (cytosol)
   Genes: 435590.12.peg.2527 or 435590.12.peg.2059 or 435590.12.peg.198 or 435590.12.peg.1362 or 435590.12.peg.198 or 435590.12.peg.839 or 435590.12.peg.3490

10. Hydrolysis of Glycyl-L-asparagine, EC 3.4.11.23
   Glycyl-L-asparagine + Water <-> L-asparagine + Glycine  (cytosol)
   Genes: 435590.12.peg.2527 or 435590.12.peg.2059 or 435590.12.peg.198 or 435590.12.peg.1362 or 435590.12.peg.198 or 435590.12.peg.839 or 435590.12.peg.3490

11. Hydrolysis of Glycyl-L-aspartate, EC 3.4.11.23
   Glycyl-L-aspartate + Water <-> L-aspartate(1-) + Glycine  (cytosol)
   Genes: 435590.12.peg.2527 or 435590.12.peg.2059 or 435590.12.peg.198 or 435590.12.peg.1362 or 435590.12.peg.198 or 435590.12.peg.839 or 435590.12.peg.3490

12. Hydrolysis of Glycyl-L-glutamine, EC 3.4.11.23
   Glycyl-L-glutamine + Water <-> L-glutamine + Glycine  (cytosol)
   Genes: 435590.12.peg.2527 or 435590.12.peg.2059 or 435590.12.peg.198 or 435590.12.peg.1362 or 435590.12.peg.198 or 435590.12.peg.839 or 435590.12.peg.3490

13. Hydrolysis of Glycyl-L-glutamate, EC 3.4.11.23
   Glycyl-L-glutamate + Water <-> L-glutamate(1-) + Glycine  (cytosol)
   Genes: 435590.12.peg.2527 or 435590.12.peg.2059 or 435590.12.peg.198 or 435590.12.peg.1362 or 435590.12.peg.198 or 435590.12.peg.839 or 435590.12.peg.3490

14. Hydrolysis of Glycyl-L-tyrosine, EC 3.4.11.23
   Glycyl-L-tyrosine + Water <-> Glycine + L-tyrosine  (cytosol)
   Genes: 435590.12.peg.2527 or 435590.12.peg.2059 or 435590.12.peg.198 or 435590.12.peg.1362 or 435590.12.peg.198 or 435590.12.peg.839 or 435590.12.peg.3490

15. Gly-Cys aminopeptidase
   Gly-Cys + Water -> L-cysteine + Glycine  (cytosol)
   Genes: 435590.12.peg.2527 or 435590.12.peg.2059 or 435590.12.peg.198 or 435590.12.peg.1362 or 435590.12.peg.198 or 435590.12.peg.839 or 435590.12.peg.3490